Peptidoglycan biosynthesis in Bacteroides intestinalis
Subsystem of Bacteroides_intestinalis (ChildrenGutMicrobialGEMs), a genome-scale metabolic model of Bacteroides intestinalis. It holds 6 reactions.

1. Undecaprenyl-diphosphate phosphohydrolase, EC 3.6.1.27
   H2O + Bactoprenyl diphosphate → H+ + Phosphate + Undecaprenylphosphate  (cyrosol)

2. UDPMurAc(oyl-L-Ala-D-gamma-Glu-L-Lys-D-Ala-D-Ala):undecaprenyl-, EC 2.7.8.13
   Undecaprenylphosphate + UDP-N-acetylmuramoyl-L-alanyl-D-glutamyl-6-carboxy-L-lysyl-D-alanyl- D-alanine ⇌ UMP + Undecaprenyl-diphospho-N-acetylmuramoyl-L-alanyl-D-glutamyl-meso-2-6-diaminopimeloyl-D-alanyl-D-alanine  (cyrosol)

3. UDPMurAc(oyl-L-Ala-D-gamma-Glu-L-Lys-D-Ala-D-Ala):undecaprenyl-, EC 2.7.8.13
   Undecaprenylphosphate + UDPMurAc(oyl-L-Ala-D-gamma-Glu-L-Lys-D-Ala-D-Ala) ⇌ UMP + MurAc(oyl-L-Ala-D-gamma-Glu-L-Lys-D-Ala-D-Ala)-diphospho- undecaprenol  (cyrosol)

4. UDP-N-acetylglucosamine-N-acetylmuramyl-(pentapeptide)pyrophosphoryl-undecaprenol N-acetylglucosamine transferase, EC 2.4.1.227
   UDP-N-acetylglucosamine + MurAc(oyl-L-Ala-D-gamma-Glu-L-Lys-D-Ala-D-Ala)-diphospho- undecaprenol ⇌ UDP + Undecaprenyl-diphospho-N-acetylmuramoyl-(N-acetylglucosamine)-L-alanyl-gamma-D-glutamyl-L-lysyl-D-alanyl-D-alanine  (cyrosol)

5. Undecaprenyl-diphospho-N-acetylmuramoyl-(N-acetylglucosamine)-, EC 6.3.1.2
   ATP + NH3 + Undecaprenyl-diphospho-N-acetylmuramoyl-(N-acetylglucosamine)-L-alanyl-gamma-D-glutamyl-L-lysyl-D-alanyl-D-alanine → H+ + ADP + Phosphate + Undecaprenyl-diphospho-N-acetylmuramoyl-(N-acetylglucosamine)-L-alanyl-D-isoglutaminyl-L-lysyl-D-alanyl-D-alanine  (cyrosol)

6. UDP-N-acetylglucosamine-N-acetylmuramyl-(pentapeptide)pyrophosphoryl-undecaprenol N-acetylglucosamine transferase, EC 2.4.1.227
   UDP-N-acetylglucosamine + Undecaprenyl-diphospho-N-acetylmuramoyl-L-alanyl-D-glutamyl-meso-2-6-diaminopimeloyl-D-alanyl-D-alanine ⇌ Undecaprenyl-diphospho-N-acetylmuramoyl--N-acetylglucosamine-L-ala-D-glu-meso-2-6-diaminopimeloyl-D-ala-D-ala + UDP  (cyrosol)